Organism: Bos taurus
Category: Metabolite Pathway / Metabolic
Propagated by homology from SMP0041889

Reactions among these elements
1. Dihydroxyacetone phosphate + NADH => Glycerol 3-phosphate + NAD; catalysed by Glycerol-3-phosphate dehydrogenase [NAD(+)], cytoplasmic (GPD1)
2. Isodocosanoyl-CoA + Glycerol 3-phosphate => Coenzyme A + LysoPA(i-22:0/0:0); catalysed by Glycerol-3-phosphate acyltransferase (GNPAT)
3. LysoPA(i-22:0/0:0) + Heneicosanoyl-CoA => Coenzyme A + PA(i-22:0/21:0); catalysed by 1-Acyl-sn-glycerol-3-phosphate acyltransferase
4. PA(i-22:0/21:0) + Water => DG(i-22:0/21:0/0:0) + Phosphate; catalysed by Phosphatidate phosphatase
5. DG(i-22:0/21:0/0:0) + Isotetradecanoyl-CoA => TG(i-22:0/21:0/i-14:0) + Coenzyme A; catalysed by Diacylglycerol O-acyltransferase

Proteins
Glycerol-3-phosphate dehydrogenase [NAD(+)], cytoplasmic (GPD1, Q5EA88)

Metabolites
Coenzyme A; DG(i-22:0/21:0/0:0); Dihydroxyacetone phosphate; Glycerol 3-phosphate; Heneicosanoyl-CoA; Hydrogen Ion; Isodocosanoyl-CoA; Isotetradecanoyl-CoA; LysoPA(i-22:0/0:0); NAD; NADH; PA(i-22:0/21:0); Phosphate; TG(i-22:0/21:0/i-14:0); Water

Description
A triglyceride (TG, triacylglycerol, TAG, or triacylglyceride) is an ester derived from glycerol and three fatty acids. Triglycerides are the main constituents of body fat in humans and other animals, as well as vegetable fat. They are also present in the blood to enable the bidirectional transference of adipose fat and blood glucose from the liver, and are a major component of human skin oils. (Wikipedia) De novo biosynthesis of triglycerides is also known as the phosphatidic acid pathway, and it is mainly associated with the liver and adipose tissue. All membrane-localized enzymes are coloured dark green in the image. First, dihydroxyacetone phosphate (or glycerone phosphate) from glycolysis is used by the cytosolic enzyme glycerol-3-phosphate dehydrogenase [NAD(+)] to synthesize sn-glycerol 3-phosphate. Second, the mitochondrial outer membrane enzyme glycerol-3-phosphate acyltransferase esterifies an acyl-group to the sn-1 position of sn-glycerol 3-phosphate to form 1-acyl-sn-glycerol 3-phosphate (lysophosphatidic acid or LPA). The next three steps are localized to the endoplasmic reticulum membrane. The enzyme 1-acyl-sn-glycerol-3-phosphate acyltransferase converts LPA into phosphatidic acid (1,2-diacyl-sn-glycerol 3-phosphate) by esterifying an acyl-group to the sn-2 position of the glycerol backbone. Next, magnesium-dependent phosphatidate phosphatase catalyzes the conversion of phosphatidic acid into diacylglycerol. Last, the enzyme diacylglycerol O-acyltransferase synthesizes triacylglycerol from diacylglycerol and a fatty acyl-CoA.

References
PMID 16305752, PMID 16276094, PMID 11860120, PMID 19393038, PMID 11827942, PMID 12077321

Pathway: De Novo Triacylglycerol Biosynthesis TG(i-22:0/21:0/i-14:0) (SMP0165244)